One subsystem of Bacteroides_SEED_model (itsamit/Type-2-diabetes), a genome-scale metabolic model of an organism or community that the file does not name: 8 reactions and 6 genes.
The model file names no subsystems; reactions are grouped by the subsystem or pathway that their identifiers have in BiGG, VMH, KEGG or MetaCyc, so a group may be only a fragment of its pathway.

- NAD + L-Malate <=> NADH + Oxaloacetate + H+ in the cytosol_0. (S)-malate:NAD+ oxidoreductase (EC 1.1.1.299, 1.1.1.37), encoded by fig|6666666.865181.peg.2495 or fig|6666666.865181.peg.2495.
- H2O + Acetyl-CoA + Oxaloacetate => CoA + H+ + Citrate in the cytosol_0. acetyl CoA oxaloacetate C acetyltransferase thioester hydrolysing (EC 2.3.3.1, 2.3.3.16, 2.3.3.3), encoded by fig|6666666.865181.peg.1091 or fig|6666666.865181.peg.552.
- Citrate <=> H2O + cis-Aconitate in the cytosol_0. citrate hydro lyase cis aconitate forming (EC 4.2.1.3, 4.2.1.4), encoded by unknown gene and fig|6666666.865181.peg.1090.
- Isocitrate <=> H2O + cis-Aconitate in the cytosol_0. isocitrate hydro lyase cis aconitate forming (EC 4.2.1.3), encoded by unknown gene and fig|6666666.865181.peg.1090.
- L-Malate <=> H2O + Fumarate in the cytosol_0. S malate hydro lyase fumarate forming (EC 4.2.1.2), encoded by fig|6666666.865181.peg.1557.
- NADP + Isocitrate <=> NADPH + H+ + Oxalosuccinate in the cytosol_0. Isocitrate:NADP+ oxidoreductase (decarboxylating) (EC 1.1.1.42), encoded by fig|6666666.865181.peg.2158.
- H+ + Oxalosuccinate => CO2 + 2-Oxoglutarate in the cytosol_0. oxalosuccinate carboxy lyase 2 oxoglutarate forming (EC 1.1.1.42, 4.1.1.-), encoded by fig|6666666.865181.peg.2158.
- ATP + CoA + Succinate <=> ADP + Phosphate + Succinyl-CoA in the cytosol_0. Succinate:CoA ligase (ADP-forming) (EC 6.2.1.5), no gene assigned.

Subsystem: Citrate cycle (TCA cycle)